One subsystem of AGORA2 Escherichia coli EC1845, a genome-scale metabolic model of Escherichia coli EC1845, version 2.01: 15 reactions and 21 genes.

1. Erythrose 4-phosphate dehydrogenase, EC 1.2.1.72
   D-Erythrose 4-phosphate + H2O + NAD+ <=> 4-Phospho-D-erythronate + 2 H+ + NADH  (cytosol)
   Genes: (ECEC1845_RS14375 or ECEC1845_RS16360) or (ECEC1845_RS07875 or WP_000218480.1)

2. Erythronate 4-phosphate (4per) dehydrogenase, EC 1.1.1.290
   4-Phospho-D-erythronate + NAD+ <=> H+ + NADH + 2-Oxo-3-hydroxy-4-phosphobutanoate  (cytosol)
   Genes: 1005540.3.2912_3.peg

3. O-Phospho-4-hydroxy-L-threonine:2-oxoglutarate aminotransferase, EC 2.6.1.52
   L-glutamate + 2-Oxo-3-hydroxy-4-phosphobutanoate <=> 2-Oxoglutarate + O-Phospho-4-hydroxy-L-threonine  (cytosol)
   Genes: 1005540.3.980.peg

4. 4-Hydroxy-L-threonine synthase, EC 4.2.3.1
   H2O + O-Phospho-4-hydroxy-L-threonine => 4-Hydroxy-L-threonine + phosphate  (cytosol)
   Genes: ECEC1845_RS00510 or WP_000781063.1

5. NAD-dependent threonine 4-phosphate dehydrogenase, EC 1.1.1.262
   NAD+ + O-Phospho-4-hydroxy-L-threonine <=> 2-Amino-3-oxo-4-phosphonooxybutyrate + H+ + NADH  (cytosol)
   Genes: 1005540.3.32_6.peg

6. 4-hydroxythreonine-4-phosphate dehydrogenase, EC 1.1.1.262
   2-Amino-3-oxo-4-phosphonooxybutyrate + H+ => 3-Amino-2-oxopropyl phosphate + CO2  (cytosol)
   Genes: WP_000241259.1 or ECEC1845_RS24745

7. pyridoxine 5-phosphate synthase, EC 2.6.99.2
   3-Amino-2-oxopropyl phosphate + 1-deoxy-D-xylulose 5-phosphate => 2 H2O + H+ + Pyridoxine 5-phosphate + phosphate  (cytosol)
   Genes: 1005540.3.3214.peg

8. Pyridoxine 5-Phosphate Oxidase, EC 1.4.3.5
   O2 + Pyridoxine 5-phosphate => Hydrogen peroxide + Pyridoxal 5-phosphate  (cytosol)
   Genes: 1005540.3.2020.peg

9. Pyridoxal 5-Phosphate Phosphatase, EC 3.1.3.74
   H2O + Pyridoxal 5-phosphate => phosphate + Pyridoxal  (cytosol)
   Genes: 1005540.3.790_16.peg

10. Pyridoxal Kinase, EC 2.7.1.35
   ATP + Pyridoxal => ADP + H+ + Pyridoxal 5-phosphate  (cytosol)
   Genes: 1005540.3.2018_11.peg or 1005540.3.3067_11.peg

11. pyridoxine 5-phosphate oxidase (anaerboic, EC 1.4.3.5
   NAD+ + Pyridoxine 5-phosphate => H+ + NADH + Pyridoxal 5-phosphate  (cytosol)

12. 4-(phosphonooxy)threonine:NAD oxidoreductase
   NAD+ + O-Phospho-4-hydroxy-L-threonine <=> 3-Amino-2-oxopropyl phosphate + CO2 + NADH  (cytosol)
   Genes: WP_000241259.1 or ECEC1845_RS24745

13. Pyridoxamine Kinase, EC 2.7.1.35
   ATP + Pyridoxamine => ADP + H+ + Pyridoxamine 5-phosphate  (cytosol)
   Genes: (ECEC1845_RS10215 or ECEC1845_RS15085) or (ECEC1845_RS00515 or WP_000241671.1)

14. Pyridoxamine 5-Phosphate Oxidase, EC 1.4.3.5
   H2O + O2 + Pyridoxamine 5-phosphate => Hydrogen peroxide + Ammonium + Pyridoxal 5-phosphate  (cytosol)
   Genes: ECEC1845_RS15075

15. Pyridoxine Kinase, EC 2.7.1.35
   ATP + Pyridoxine => ADP + H+ + Pyridoxine 5-phosphate  (cytosol)
   Genes: (ECEC1845_RS15085 or ECEC1845_RS10215) or (WP_000241671.1 or ECEC1845_RS00515)

Subsystem: Vitamin B6 metabolism